Valine, leucine and isoleucine degradation in Thermanaerovibrio acidaminovorans (strain ATCC 49978 / DSM 6589 / Su883)
Subsystem of Path2Models BMID000000141384, a genome-scale metabolic model of Thermanaerovibrio acidaminovorans (strain ATCC 49978 / DSM 6589 / Su883). It holds 10 reactions and 16 genes.
The model assigns no subsystems; reactions are grouped by the KEGG pathway of their KEGG reaction, so a group may be only a fragment of its pathway. Arrows are two-way because the pipeline did not curate directions.

1. (R)-Methylmalonyl-CoA CoA-carbonylmutase (MNXR3604_i), EC 5.4.99.2
   succinyl-CoA(5-) <-> (R)-methylmalonyl-CoA(5-)  (intracellular)
   Genes: Taci_0288 or Taci_0289

2. Methylmalonyl-CoA epimerase (MNXR3601_i), EC 5.1.99.1
   (R)-methylmalonyl-CoA(5-) <-> (S)-methylmalonyl-CoA(5-)  (intracellular)
   Genes: Taci_0290

3. L-Isoleucine:oxygen oxidoreductase (deaminating) (MNXR5949_i), EC 1.4.3.2
   H2O + L-isoleucine zwitterion + dioxygen <-> NH4(+) + hydrogen peroxide + (S)-3-methyl-2-oxovalerate  (intracellular)
   Genes: Taci_1615

4. L-Isoleucine:2-oxoglutarate aminotransferase (MNXR31743_i), EC 2.6.1.42, 2.6.1.67
   2-oxoglutarate + L-isoleucine zwitterion <-> (S)-3-methyl-2-oxovalerate + L-glutamate  (intracellular)
   Genes: Taci_1615 or MetaCyc_GH4K_1676_MONOMER

5. L-Valine:2-oxoglutarate aminotransferase (MNXR32586_i), EC 2.6.1.42, 2.6.1.6
   3-methyl-2-oxobutanoate + L-glutamate <-> L-valine zwitterion + 2-oxoglutarate  (intracellular)
   Genes: Taci_1615 or MetaCyc_GH4K_1676_MONOMER

6. L-Leucine:2-oxoglutarate aminotransferase (MNXR31792_i), EC 2.6.1.42, 2.6.1.6, 2.6.1.67
   4-methyl-2-oxopentanoate + L-glutamate <-> L-leucine zwitterion + 2-oxoglutarate  (intracellular)
   Genes: Taci_1615 or MetaCyc_GH4K_1676_MONOMER

7. L-leucine:NAD+ oxidoreductase (deaminating) (MNXR5732_i), EC 1.4.1.9
   H(+) + NADH(2-) + NH4(+) + 4-methyl-2-oxopentanoate <-> L-leucine zwitterion + H2O + NAD(+)  (intracellular)
   Genes: Taci_1615

8. L-Valine:NAD+ oxidoreductase(deaminating) (MNXR14818_i), EC 1.4.1.23, 1.4.1.9
   H(+) + NADH(2-) + NH4(+) + 3-methyl-2-oxobutanoate <-> L-valine zwitterion + H2O + NAD(+)  (intracellular)
   Genes: Taci_1615

9. enzyme N6-(dihydrolipoyl)lysine:NAD+ oxidoreductase (MNXR60456_i), EC 1.8.1.4
   H(+) + NADH(2-) + Enzyme N6-(lipoyl)lysine <-> dihydrolipoylprotein + NAD(+)  (intracellular)
   Genes: Taci_0585 or Taci_0586 or Taci_0587 or Taci_0588 or Taci_0614 or Taci_0615 or Taci_0964 or Taci_0965 or Taci_0966 or Taci_0967

10. 3-methyl-2-oxobutanoate:ferredoxin oxidoreductase (decarboxylating;CoA-2-methylpropanoylating) (MNXR57134_i), EC 1.2.7.7
   H(+) + CO(2) + reduced ferredoxin + isobutyryl-CoA <-> CoA + oxidized ferredoxin + 3-methyl-2-oxobutanoate  (intracellular)
   Genes: MetaCyc_GH4K_588_MONOMER